Glycolysis / Gluconeogenesis in [Clostridium] sp. 2789STDY5834874 & sp. 2789STDY5608885 (metagenomic species pangenome msp_0473c)
Subsystem of Gut microbiome atlas model msp_0473c, a genome-scale metabolic model of [Clostridium] sp. 2789STDY5834874 & sp. 2789STDY5608885 (metagenomic species pangenome msp_0473c). It holds 22 reactions.
The model file names no subsystems; reactions are grouped by the subsystem or pathway that their identifiers have in BiGG, VMH, KEGG or MetaCyc, so a group may be only a fragment of its pathway.

1. ATP:oxaloacetate carboxy-lyase (transphosphorylating), EC 4.1.1.49
   ATP + Oxaloacetate + H+ => ADP + CO2 + Phosphoenolpyruvate  (cytosol)

2. ATP:pyruvate O2-phosphotransferase, EC 2.7.1.40
   ADP + Phosphoenolpyruvate => ATP + Pyruvate  (cytosol)

3. pyruvate:thiamin diphosphate acetaldehydetransferase, EC 1.2.4.1, 2.2.1.6, 4.1.1.1
   Pyruvate + TPP + H+ => CO2 + 2-Hydroxyethyl-ThPP  (cytosol)

4. (S)-Lactate:NAD+ oxidoreductase, EC 1.1.1.27
   NADH + Pyruvate + H+ => NAD + L-Lactate  (cytosol)

5. pyruvate:ferredoxin 2-oxidoreductase (CoA-acetylating), EC 1.2.7.1
   CoA + Pyruvate + 2 Oxidizedferredoxin => CO2 + Acetyl-CoA + 2 H+ + 2 Reducedferredoxin  (cytosol)

6. acetyl-CoA:enzyme N6-(dihydrolipoyl)lysine S-acetyltransferase, EC 2.3.1.12
   Acetyl-CoA + Dihydrolipoamide <=> CoA + S-Acetyldihydrolipoamide  (cytosol)

7. 2-Phospho-D-glycerate hydro-lyase, EC 4.2.1.11
   2-Phospho-D-glycerate <=> H2O + Phosphoenolpyruvate  (cytosol)

8. Ethanol:NAD+ oxidoreductase, EC 1.1.1.1, 1.1.1.71
   NAD + Ethanol <=> NADH + H+ + Acetaldehyde  (cytosol)

9. alpha-D-Glucose 1-phosphate 1,6-phosphomutase, EC 5.4.2.2, 5.4.2.5
   Glucose-1-phosphate <=> D-glucose-6-phosphate  (cytosol)

10. alpha-D-Glucose 6-phosphate ketol-isomerase, EC 5.1.3.15, 5.3.1.9
   D-glucose-6-phosphate <=> beta-D-Glucose 6-phosphate  (cytosol)

11. beta-D-Glucose 6-phosphate ketol-isomerase, EC 5.3.1.9
   beta-D-Glucose 6-phosphate <=> D-fructose-6-phosphate  (cytosol)

12. D-Glyceraldehyde-3-phosphate ketol-isomerase, EC 5.3.1.1
   Glyceraldehyde3-phosphate <=> Glycerone-phosphate  (cytosol)

13. D-Glyceraldehyde-3-phosphate:NAD+ oxidoreductase(phosphorylating), EC 1.2.1.12, 1.2.1.13, 1.2.1.59
   NAD + Phosphate + Glyceraldehyde3-phosphate <=> NADH + 1,3-Bisphospho-D-glycerate  (cytosol)

14. ATP:3-phospho-D-glycerate 1-phosphotransferase, EC 2.7.2.3
   ADP + 1,3-Bisphospho-D-glycerate => ATP + H+ + 3-Phosphoglycerate  (cytosol)

15. 2-Phospho-D-glycerate 2,3-phosphomutase, EC 5.4.2.1, 5.4.2.4
   2-Phospho-D-glycerate <=> 3-Phosphoglycerate  (cytosol)

16. alpha-D-Glucose 1-epimerase, EC 5.1.3.3
   D-Glucose <=> beta-D-Glucose  (cytosol)

17. ATP:D-glucose 6-phosphotransferase, EC 2.7.1.1, 2.7.1.2
   ATP + beta-D-Glucose => ADP + beta-D-Glucose 6-phosphate  (cytosol)

18. Protein-N(pai)-phosphohistidine:sugar N(pai)-phosphotransferase, EC 2.7.1.69
   D-Glucose + H+ + Protein N-pros-phosphohistidine => D-glucose-6-phosphate + Protein histidine  (cytosol)

19. Protein-N(pai)-phosphohistidine:sugar N(pai)-phosphotransferase, EC 2.7.1.69
   H+ + Salicin + Protein N-pros-phosphohistidine => Salicin-6P + Protein histidine  (cytosol)

20. Salicin 6-phosphate glucohydrolase, EC 3.2.1.86
   H2O + Salicin-6P => beta-D-Glucose 6-phosphate + Saligenin  (cytosol)

21. Protein-N(pai)-phosphohistidine:sugar N(pai)-phosphotransferase, EC 2.7.1.69
   H+ + Ursin + Protein N-pros-phosphohistidine => Arbutin-6P + Protein histidine  (cytosol)

22. Arbutin 6-phosphate glucohydrolase, EC 3.2.1.86
   H2O + Arbutin-6P => Quinol + beta-D-Glucose 6-phosphate  (cytosol)